# Cardiolipin Biosynthesis CL(8:0/12:0/i-13:0/19:0) (SMP0668345)

Organism: Rattus norvegicus
Category: Metabolite Pathway / Metabolic
Propagated by homology from SMP0227347

## Summary
Cardiolipin (CL) is an important component of the inner mitochondrial membrane where it constitutes about 20% of the total lipid composition. It is essential for the optimal function of numerous enzymes that are involved in mitochondrial energy metabolism (Wikipedia). Cardiolipin biosynthesis occurs mainly in the mitochondria, but there also exists an alternative synthesis route for CDP-diacylglycerol that takes place in the endoplasmic reticulum. This second route may supplement this pathway. All membrane-localized enzymes are coloured dark green in the image. First, dihydroxyacetone phosphate (or glycerone phosphate) from glycolysis is used by the cytosolic enzyme glycerol-3-phosphate dehydrogenase [NAD(+)] to synthesize sn-glycerol 3-phosphate. Second, the mitochondrial outer membrane enzyme glycerol-3-phosphate acyltransferase esterifies an acyl-group to the sn-1 position of sn-glycerol 3-phosphate to form 1-acyl-sn-glycerol 3-phosphate (lysophosphatidic acid or LPA). Third, the enzyme 1-acyl-sn-glycerol-3-phosphate acyltransferase converts LPA into phosphatidic acid (PA or 1,2-diacyl-sn-glycerol 3-phosphate) by esterifying an acyl-group to the sn-2 position of the glycerol backbone. PA is then transferred to the inner mitochondrial membrane to continue cardiolipin synthesis. Fourth, magnesium-dependent phosphatidate cytidylyltransferase catalyzes the conversion of PA into CDP-diacylglycerol. Fifth, CDP-diacylglycerol--glycerol-3-phosphate 3-phosphatidyltransferase synthesizes phosphatidylglycerophosphate (PGP). Sixth, phosphatidylglycerophosphatase and protein-tyrosine phosphatase dephosphorylates PGP to form phosphatidylglycerol (PG). Last, cardiolipin synthase catalyzes the synthesis of cardiolipin by transferring a phosphatidyl group from a second CDP-diacylglycerol to PG. It requires a divalent metal cation cofactor.

## References
PMID 15057822, PMID 22673903, PMID 15489334, PMID 15632090